Ubiquinone synthesis in Homo sapiens
Subsystem of blankName (saracardoso/Metabolic_Models), a genome-scale metabolic model of Homo sapiens. It holds 10 reactions and 3 genes.

1. 3- (4-Hydroxyphenyl-)Lactate Formation
   4-hydroxyphenylpyruvate + H+ + NADH → NAD+ + 4-hydroxyphenyllactate  (mitochondria)
   Evidence: PMID 11583838, 12232327

2. 4-Hydroxycinnamate Formation
   4-hydroxyphenyllactate → H2O + 4-coumarate  (mitochondria)
   Evidence: PMID 11583838, 12232327

3. P-Coumaroyl Coenzyme A Formation, EC 6.2.1.12
   ATP + CoA + 4-coumarate → AMP + PPi + 4-coumaroyl-CoA  (mitochondria)
   Evidence: PMID 11583838, 12232327

4. 4-Hydroxybenzoyl Coenzyme A Formation
   CoA + H2O + NAD+ + 4-coumaroyl-CoA → acetyl-CoA + H+ + NADH + 4-hydroxybenzoyl-CoA  (mitochondria)
   Evidence: PMID 11583838, 12232327

5. 4-Hydroxybenzoate Formation
   H2O + 4-hydroxybenzoyl-CoA → 4-hydroxybenzoate + CoA + H+  (mitochondria)
   Evidence: PMID 11583838, 12232327

6. Hydroxylation of 3-Decaprenyl-4-Hydroxybenzoate (NADH)
   3-decaprenyl-4-hydroxybenzoate + H+ + NADH + O2 → 3,4-dihydroxy-5-all-trans-decaprenylbenzoate + H2O + NAD+  (mitochondria)
   Evidence: PMID 11051212 Closed in the default model.

7. Ubiquinone Biosynthesis Monooxgenase Coq6
   2-methoxy-6-(all-trans-decaprenyl)phenol + O2 → H2O + 2-Decaprenyl-6-Methoxy-1,4-Benzoquinone  (mitochondria)
   Genes: COQ6
   Evidence: PMID 11051212, 1965190, 7380842

8. Ubiquinone Biosynthesis Methyltransferase Coq5
   SAM + 2-Decaprenyl-6-Methoxy-1,4-Benzoquinone → H+ + SAH + 2-Decaprenyl-6-Methoxy-3-Methyl-1,4-Benzoquinone  (mitochondria)
   Evidence: PMID 10777520, 1965190, 7380842

9. Ubiquinone Biosynthesis Coq7, EC 3.1.1.1
   H+ + NADPH + O2 + 2-Decaprenyl-6-Methoxy-3-Methyl-1,4-Benzoquinone → H2O + NADP+ + 2-Decaprenyl-5-Hydroxy-6-Methoxy-3-Methyl-1,4-Benzoquinone  (mitochondria)
   Genes: COQ7
   Evidence: PMID 11051212, 1965190, 7380842

10. Methyltransferase Coq3
   SAM + 2-Decaprenyl-5-Hydroxy-6-Methoxy-3-Methyl-1,4-Benzoquinone → H+ + SAH + ubiquinone  (mitochondria)
   Genes: COQ3
   Evidence: PMID 10777520, 11051212, 1965190, 7380842